Purine metabolism in Companilactobacillus farciminis
Subsystem of Lactobacillus farciminis strain 8-2 (Tjmoutinho/Lactobacillus), a genome-scale metabolic model of Companilactobacillus farciminis. It holds 38 reactions and 34 genes.
The model file names no subsystems; reactions are grouped by the subsystem or pathway that their identifiers have in BiGG, VMH, KEGG or MetaCyc, so a group may be only a fragment of its pathway.

- H2O + ATP → ADP + Phosphate + H+ in the cytosol. ATP phosphohydrolase (protein-secreting) (EC 3.6.1.15, 3.6.1.3, 3.6.1.5), encoded by 1612_._31_._peg_._1690 or 1612_._31_._peg_._680 or 1612_._31_._peg_._681.
- H2O + Guanosine 3',5'-bis(diphosphate) → PPi + GDP in the cytosol. guanosine-3',5'-bis(diphosphate) 3'-diphosphohydrolase (EC 3.1.7.2), encoded by 1612_._31_._peg_._2336.
- ATP + AMP + H+ ⇌ 2 ADP in the cytosol. ATP:AMP phosphotransferase (EC 2.7.4.3), encoded by 1612_._31_._peg_._511.
- H2O + H+ + Adenine → NH3 + HYXN in the cytosol. Adenine aminohydrolase (EC 3.5.4.2), encoded by 1612_._31_._peg_._1923.
- PRPP + HYXN → PPi + H+ + IMP in the cytosol. IMP:diphosphate phospho-D-ribosyltransferase (EC 2.4.2.8), encoded by 1612_._31_._peg_._475.
- GTP + L-Aspartate + IMP → Phosphate + GDP + 2 H+ + Adenylosuccinate in the cytosol. IMP:L-aspartate ligase (GDP-forming) (EC 6.3.4.4), encoded by 1612_._31_._peg_._1896.
- Adenylosuccinate ⇌ AMP + Fumarate in the cytosol. N6-(1,2-dicarboxyethyl)AMP AMP-lyase (fumarate-forming) (EC 4.3.2.2), encoded by 1612_._31_._peg_._1060 or 1612_._31_._peg_._1060.
- SAICAR ⇌ H+ + Fumarate + AICAR in the cytosol. 1-(5'-Phosphoribosyl)-5-amino-4-(N-succinocarboxamide)-imidazole AMP-lyase (EC 4.3.2.2), encoded by 1612_._31_._peg_._1060 or 1612_._31_._peg_._1060.
- 10-Formyltetrahydrofolate + AICAR ⇌ Tetrahydrofolate + FAICAR in the cytosol. 10-Formyltetrahydrofolate:5'-phosphoribosyl-5-amino-4-imidazolecarboxamide formyltransferase (EC 2.1.2.3), encoded by 1612_._31_._peg_._393 and 1612_._31_._peg_._393.
- 10-Formyltetrahydrofolate + GAR ⇌ H+ + Tetrahydrofolate + N-Formyl-GAR in the cytosol. 10-Formyltetrahydrofolate:5'-phosphoribosylglycinamide formyltransferase (EC 2.1.2.2), encoded by 1612_._31_._peg_._392 or 1612_._31_._peg_._392.
- H2O + ATP + L-Glutamine + N-Formyl-GAR → ADP + Phosphate + L-Glutamate + H+ + 5'-Phosphoribosylformylglycinamidine in the cytosol. 5'-Phosphoribosylformylglycinamide:L-glutamine amido-ligase (ADP-forming) (EC 6.3.5.3), encoded by 1612_._31_._peg_._388 and 1612_._31_._peg_._389.
- ATP + 5'-Phosphoribosylformylglycinamidine ⇌ ADP + Phosphate + H+ + AIR in the cytosol. 2-(Formamido)-N1-(5-phosphoribosyl)acetamidine cyclo-ligase (ADP-forming) (EC 6.3.3.1), encoded by 1612_._31_._peg_._391 or 1612_._31_._peg_._391.
- H2O + IMP ⇌ FAICAR in the cytosol. IMP 1,2-hydrolase (decyclizing) (EC 2.1.2.3, 3.5.4.10), encoded by 1612_._31_._peg_._393 and 1612_._31_._peg_._393.
- H2O + NAD + IMP ⇌ NADH + H+ + XMP in the cytosol. IMP:NAD+ oxidoreductase (EC 1.1.1.205), encoded by 1612_._31_._peg_._865.
- GTP + trdrd → H2O + dGTP + trdox in the cytosol. 2'-Deoxyguanosine 5'-triphosphate:oxydized-thioredoxin 2'-oxidoreductase (EC 1.17.4.2), encoded by 1612_._31_._peg_._1260.
- ATP + Deoxyguanosine ⇌ ADP + H+ + dGMP in the cytosol. ATP:deoxyguanosine 5'-phosphotransferase (EC 2.7.1.113), encoded by (1612_._31_._peg_._2003 and 1612_._31_._peg_._2003) or 1612_._31_._peg_._2003.
- ATP + H+ + dGMP ⇌ ADP + dGDP in the cytosol. ATP:(d)GMP phosphotransferase (EC 2.7.4.12, 2.7.4.8), encoded by 1612_._31_._peg_._336 or 1612_._31_._peg_._336.
- PRPP + Adenine → PPi + AMP + H+ in the cytosol. AMP:diphosphate phospho-D-ribosyltransferase (EC 2.4.2.7, 2.4.2.8), encoded by 1612_._31_._peg_._2428.
- H2O + L-Glutamine + PRPP → PPi + L-Glutamate + H+ + 5-Phosphoribosylamine in the cytosol. 5-phosphoribosylamine:diphosphate phospho-alpha-D-ribosyltransferase (glutamate-amidating) (EC 2.4.2.14), encoded by 1612_._31_._peg_._390.
- ATP + Glycine + 5-Phosphoribosylamine → ADP + Phosphate + H+ + GAR in the cytosol. 5-Phospho-D-ribosylamine:glycine ligase (ADP-forming) (EC 6.3.4.13), encoded by 1612_._31_._peg_._394.
- PRPP + Guanine → PPi + H+ + GMP in the cytosol. GMP:diphosphate 5-phospho-alpha-D-ribosyltransferase (EC 2.4.2.22, 2.4.2.7, 2.4.2.8), encoded by 1612_._31_._peg_._475.
- NADPH + 2 H+ + GMP → NADP + NH3 + IMP in the cytosol. inosine-5'-phosphate:NADP+ oxidoreductase (aminating) (EC 1.6.6.8, 1.7.1.7), encoded by 1612_._31_._peg_._228.
- ATP + H+ + GMP ⇌ ADP + GDP in the cytosol. ATP:GMP phosphotransferase (EC 2.7.4.8), encoded by 1612_._31_._peg_._336 or 1612_._31_._peg_._336.
- ATP + L-Aspartate + 5'-Phosphoribosyl-4-carboxy-5-aminoimidazole → ADP + Phosphate + H+ + SAICAR in the cytosol. 1-(5-Phosphoribosyl)-5-amino-4-carboxyimidazole:L-aspartate ligase (ADP-forming) (EC 6.3.2.6), encoded by 1612_._31_._peg_._386 or 1612_._31_._peg_._391.
- H2O + ADPribose → AMP + 2 H+ + ribose-5-phosphate in the cytosol. ADPribose ribophosphohydrolase (EC 3.6.1.-, 3.6.1.13, 3.6.1.21), encoded by 1612_._31_._peg_._1143.
- ATP + Deoxyadenosine ⇌ ADP + H+ + dAMP in the cytosol. ATP:deoxyadenosine 5'-phosphotransferase (EC 2.7.1.76), encoded by 1612_._31_._peg_._2003 and 1612_._31_._peg_._2003.
- ATP + H+ + dAMP ⇌ ADP + dADP in the cytosol. ATP:dAMP phosphotransferase (EC 2.7.4.11, 2.7.4.3), encoded by 1612_._31_._peg_._511.
- ADP + trdrd → H2O + dADP + trdox in the cytosol. 2'-Deoxyadenosine 5'-diphosphate:oxidized-thioredoxin 2'-oxidoreductase (EC 1.17.4.1), encoded by 1612_._31_._peg_._1961 and 1612_._31_._peg_._1962 and 1612_._31_._peg_._1963.
- ATP + GTP ⇌ AMP + 2 H+ + Guanosine 5'-triphosphate,3'-diphosphate in the cytosol. ATP:GTP 3'-diphosphotransferase (EC 2.7.6.5), encoded by 1612_._31_._peg_._2336 or (1612_._31_._peg_._1745 or 1612_._31_._peg_._999).
- ATP + Adenosine ⇌ ADP + AMP + H+ in the cytosol. ATP:adenosine 5'-phosphotransferase (EC 2.7.1.20, 2.7.1.74), encoded by 1612_._31_._peg_._272.
- GDP + trdrd → H2O + dGDP + trdox in the cytosol. 2'-Deoxyguanosine 5'-diphosphate:oxidized-thioredoxin 2'-oxidoreductase (EC 1.17.4.1), encoded by 1612_._31_._peg_._1961 and 1612_._31_._peg_._1962 and 1612_._31_._peg_._1963.
- ATP + CO2 + NH3 ⇌ ADP + 2 H+ + Carbamoylphosphate in the cytosol. ATP:carbamate phosphotransferase (EC 2.7.2.2), encoded by 1612_._31_._peg_._242.
- H2O + 5-Hydroxyisourate → H+ + 5-Hydroxy-2-oxo-4-ureido-2,5-dihydro-1H-imidazole-5-carboxylate in the cytosol. 5-Hydroxyisourate amidohydrolase (EC 3.5.2.17), encoded by 1612_._31_._peg_._2207.
- 5-Hydroxy-2-oxo-4-ureido-2,5-dihydro-1H-imidazole-5-carboxylate → CO2 + (R)-Allantoin in the cytosol. rxn04457, no gene assigned.
- H2O + H+ + Guanine → NH3 + XAN in the cytosol. Guanine aminohydrolase (EC 3.5.4.3), encoded by 1612_._31_._peg_._211.
- PRPP + XAN → PPi + H+ + XMP in the cytosol. XMP:pyrophosphate phosphoribosyltransferase (EC 2.4.2.22, 2.4.2.8), encoded by 1612_._31_._peg_._475 or 1612_._31_._peg_._1058.
- ATP + trdrd → H2O + dATP + trdox in the cytosol. 2'-Deoxyadenosine 5'-triphosphate:oxydized-thioredoxin 2'-oxidoreductase (EC 1.17.4.2), encoded by 1612_._31_._peg_._1260.
- Deoxyguanosine + Triphosphate → H2O + dGTP in the cytosol. dGTP triphosphohydrolase (EC 3.1.5.1), no gene assigned.